TRANSPORT, EXTRACELLULAR in an organism or community that the file does not name (part 7 of 7)
Subsystem of reduced_model_S38 (LewisLabUCSD/iCHO3K), a genome-scale metabolic model of an organism or community that the file does not name. It holds 978 reactions and 215 genes.

857. ATP-binding Cassette (ABC) TCDB:3.A.1.208.15 (r1533)
   atp c10h12n5o13p3 [cytosol] + h2o [cytosol] + s-glutathionyl-ethacrynic-acid [cytosol] => H+ [cytosol] + phosphate [cytosol] + adp c10h12n5o10p2 [cytosol] + s-glutathionyl-ethacrynic-acid [extracellular space]
   Genes: Abcc5

858. ATP-binding Cassette (ABC) TCDB:3.A.1.208.7 (r1536)
   atp c10h12n5o13p3 [cytosol] + h2o [cytosol] + urate c5h4n4o3 [cytosol] => H+ [cytosol] + phosphate [cytosol] + adp c10h12n5o10p2 [cytosol] + urate c5h4n4o3 [extracellular space]
   Genes: Abcc4

859. Organic anion transporter 5 Utilized transport (r2341)
   leukotriene c4 er [extracellular space] <=> leukotriene c4 er [cytosol]
   Genes: LOC100758921

860. Glucuronidated Compound Transport (CA-24G) (CA24Gtr)
   cholic acid-24glucuronide, ca-24g [cytosol] <=> cholic acid-24glucuronide, ca-24g [endoplasmic reticulum]

861. Glucuronidated Compound Transport (CDCA-24G) (CDCA24Gtr)
   chenodeoxycholic acid-24glucuronide, cdca-24g [cytosol] <=> chenodeoxycholic acid-24glucuronide, cdca-24g [endoplasmic reticulum]

862. Glucuronidated Compound Transport (CDCA-3G) (CDCA3Gtr)
   chenodeoxycholic acid-3glucuronide, cdca-3g [cytosol] <=> chenodeoxycholic acid-3glucuronide, cdca-3g [endoplasmic reticulum]

863. Glucuronidated Compound Transport (DCA-24g) (DCA24Gtr)
   deoxycholic acid-24glucuronide, cda-24g [cytosol] <=> deoxycholic acid-24glucuronide, cda-24g [endoplasmic reticulum]

864. Glucuronidated Compound Transport (DCA-3G) (DCA3Gtr)
   deoxycholic acid-3glucuronide, cda-3g [cytosol] <=> deoxycholic acid-3glucuronide, cda-3g [endoplasmic reticulum]

865. Glucuronidated Compound Transport (HCA-24G) (HCA24Gtr)
   hyocholic acid-24glucuronide, hca-24g [cytosol] <=> hyocholic acid-24glucuronide, hca-24g [endoplasmic reticulum]

866. Glucuronidated Compound Transport (HCA-6G) (HCA6Gtr)
   hyocholic acid-6glucuronide, hca-6g [cytosol] <=> hyocholic acid-6glucuronide, hca-6g [endoplasmic reticulum]

867. Glucuronidated Compound Transport (HDCA-6G) (HDCA6Gtr)
   hyodeoxycholic acid-6glucuronide, hdca-6g [cytosol] <=> hyodeoxycholic acid-6glucuronide, hdca-6g [endoplasmic reticulum]

868. Bile salt transport (hyodeoxycholic acid) (M02155tr)
   hyodesoxycholic acid [cytosol] <=> hyodesoxycholic acid [endoplasmic reticulum]

869. Formation of Glycerol-3-Phosphate (GLYC2P3Pc)
   glycerol 2-phosphate <=> glycerol 3-phosphate  (cytosol)

870. HMR 8023 (HMR_8023)
   peptidyl-l-lysine [cytosol] <=> peptidyl-l-lysine [extracellular space]

871. Transport of 7, 10, 13-Hexadecatrienoic Acid into Extracellular Space (HEXDTRte)
   atp c10h12n5o13p3 [cytosol] + h2o [cytosol] + (z,z,z)-7,10,13-hexadecatrienoic acid [cytosol] => H+ [cytosol] + phosphate [cytosol] + adp c10h12n5o10p2 [cytosol] + (z,z,z)-7,10,13-hexadecatrienoic acid [extracellular space]

872. Transport of Trans-Delta-2-Heptadecanoic Acid, Extracellular (HPDECEte)
   atp c10h12n5o13p3 [cytosol] + h2o [cytosol] + trans-delta-2-heptadecanoic acid [cytosol] => H+ [cytosol] + phosphate [cytosol] + adp c10h12n5o10p2 [cytosol] + trans-delta-2-heptadecanoic acid [extracellular space]

873. Transport of Trans, Cis, Cis-2, 11, 14-Eicosatrienoic Acid (EIC21114TRte)
   atp c10h12n5o13p3 [cytosol] + h2o [cytosol] + trans,cis,cis-2,11,14-eicosatrienoic acid [cytosol] => H+ [cytosol] + phosphate [cytosol] + adp c10h12n5o10p2 [cytosol] + trans,cis,cis-2,11,14-eicosatrienoic acid [extracellular space]

874. Ganglioside Ga1 (Asialo Gm1) Endocytosis (GA1tl)
   gibberellin a1(1-) [extracellular space] => gibberellin a1(1-) [lysosome]

875. 12-Dehydrocholic acid ABC bile acid transporter (12DHCHOLabc)
   atp c10h12n5o13p3 [cytosol] + h2o [cytosol] + 12-dehydrocholic acid; 12-oxodeoxycholic acid; 12oxo-3alpha,7alpha-dihydroxy-5beta-cholan-24-oic acid [cytosol] => H+ [cytosol] + phosphate [cytosol] + adp c10h12n5o10p2 [cytosol] + 12-dehydrocholic acid; 12-oxodeoxycholic acid; 12oxo-3alpha,7alpha-dihydroxy-5beta-cholan-24-oic acid [extracellular space]
   Genes: Abcc3 or Abcb11 or Abcc2 or Abcc4

876. 12-Dehydrocholic acid transport via sodium cotransport (12DHCHOLt2)
   12-dehydrocholic acid; 12-oxodeoxycholic acid; 12oxo-3alpha,7alpha-dihydroxy-5beta-cholan-24-oic acid [extracellular space] + 2 sodium [extracellular space] => 12-dehydrocholic acid; 12-oxodeoxycholic acid; 12oxo-3alpha,7alpha-dihydroxy-5beta-cholan-24-oic acid [cytosol] + 2 sodium [cytosol]
   Genes: Slc10a1 or Slc10a2

877. 3-Dehydrochenodeoxycholic acid ABC bile acid transporter (3DHCDCHOLabc)
   atp c10h12n5o13p3 [cytosol] + h2o [cytosol] + 3-dehydrochenodeoxychollyc acid; 7oxo-3alpha-hydroxy-5beta-cholan-24-oic acid [cytosol] => H+ [cytosol] + phosphate [cytosol] + adp c10h12n5o10p2 [cytosol] + 3-dehydrochenodeoxychollyc acid; 7oxo-3alpha-hydroxy-5beta-cholan-24-oic acid [extracellular space]
   Genes: Abcc3 or Abcb11 or Abcc2 or Abcc4

878. 3-Dehydrochenodeoxycholic acid transport via sodium cotransport (3DHCDCHOLt2)
   2 sodium [extracellular space] + 3-dehydrochenodeoxychollyc acid; 7oxo-3alpha-hydroxy-5beta-cholan-24-oic acid [extracellular space] => 2 sodium [cytosol] + 3-dehydrochenodeoxychollyc acid; 7oxo-3alpha-hydroxy-5beta-cholan-24-oic acid [cytosol]
   Genes: Slc10a1 or Slc10a2

879. 3-Dehydrocholic acid  ABC bile acid transporter (3DHCHOLabc)
   atp c10h12n5o13p3 [cytosol] + h2o [cytosol] + 3-dehydrocholic acid; 3oxo-7alpha,12alpha-dihydroxy-5beta-cholan-24-oic acid [cytosol] => H+ [cytosol] + phosphate [cytosol] + adp c10h12n5o10p2 [cytosol] + 3-dehydrocholic acid; 3oxo-7alpha,12alpha-dihydroxy-5beta-cholan-24-oic acid [extracellular space]
   Genes: Abcc3 or Abcb11 or Abcc2 or Abcc4

880. 3-Dehydrocholic acid  transport via sodium cotransport (3DHCHOLt2)
   2 sodium [extracellular space] + 3-dehydrocholic acid; 3oxo-7alpha,12alpha-dihydroxy-5beta-cholan-24-oic acid [extracellular space] => 2 sodium [cytosol] + 3-dehydrocholic acid; 3oxo-7alpha,12alpha-dihydroxy-5beta-cholan-24-oic acid [cytosol]
   Genes: Slc10a1 or Slc10a2

881. 3-dehydro-deoxycholic acid ABC bile acid transporter (3DHDCAabc)
   atp c10h12n5o13p3 [cytosol] + h2o [cytosol] + 3-dehydro-deoxycholate [cytosol] => H+ [cytosol] + phosphate [cytosol] + adp c10h12n5o10p2 [cytosol] + 3-dehydro-deoxycholate [extracellular space]
   Genes: Abcc3 or Abcb11 or Abcc2

882. 3-dehydro-deoxycholic acid transport via sodium cotransport (3DHDCAt2)
   2 sodium [extracellular space] + 3-dehydro-deoxycholate [extracellular space] => 2 sodium [cytosol] + 3-dehydro-deoxycholate [cytosol]
   Genes: Slc10a1 or Slc10a2

883. 3-dehydro-lithocholic acid ABC bile acid transporter (3DHLCAabc)
   atp c10h12n5o13p3 [cytosol] + h2o [cytosol] + 3-dehydro-lithocholate [cytosol] => H+ [cytosol] + phosphate [cytosol] + adp c10h12n5o10p2 [cytosol] + 3-dehydro-lithocholate [extracellular space]
   Genes: Abcc3 or Abcb11 or Abcc2

884. 3-dehydro-lithocholic acid transport via sodium cotransport (3DHLCAt2)
   2 sodium [extracellular space] + 3-dehydro-lithocholate [extracellular space] => 2 sodium [cytosol] + 3-dehydro-lithocholate [cytosol]
   Genes: Slc10a1 or Slc10a2

885. 7-Dehydrochenodeoxycholic acid ABC bile acid transporter (7DHCDCHOLabc)
   atp c10h12n5o13p3 [cytosol] + h2o [cytosol] + 7-dehydrochenodeoxycholic acid; 7oxo-3alpha-hydroxy-5beta-cholan-24-oic acid [cytosol] => H+ [cytosol] + phosphate [cytosol] + adp c10h12n5o10p2 [cytosol] + 7-dehydrochenodeoxycholic acid; 7oxo-3alpha-hydroxy-5beta-cholan-24-oic acid [extracellular space]
   Genes: Abcc3 or Abcb11 or Abcc2 or Abcc4

886. 7-Dehydrochenodeoxycholic acid transport via sodium cotransport (7DHCDCHOLt2)
   2 sodium [extracellular space] + 7-dehydrochenodeoxycholic acid; 7oxo-3alpha-hydroxy-5beta-cholan-24-oic acid [extracellular space] => 2 sodium [cytosol] + 7-dehydrochenodeoxycholic acid; 7oxo-3alpha-hydroxy-5beta-cholan-24-oic acid [cytosol]
   Genes: Slc10a1 or Slc10a2

887. 7-Dehydrocholic acid ABC bile acid transporter (7DHCHOLabc)
   atp c10h12n5o13p3 [cytosol] + h2o [cytosol] + 7-dehydrocholic acid; 7-oxodeoxycholic acid; 7oxo-3alpha,12alpha-dihydroxy-5beta-cholan-24-oic acid [cytosol] => H+ [cytosol] + phosphate [cytosol] + adp c10h12n5o10p2 [cytosol] + 7-dehydrocholic acid; 7-oxodeoxycholic acid; 7oxo-3alpha,12alpha-dihydroxy-5beta-cholan-24-oic acid [extracellular space]
   Genes: Abcc3 or Abcb11 or Abcc2 or Abcc4

888. 7-Dehydrocholic acid transport via sodium cotransport (7DHCHOLt2)
   2 sodium [extracellular space] + 7-dehydrocholic acid; 7-oxodeoxycholic acid; 7oxo-3alpha,12alpha-dihydroxy-5beta-cholan-24-oic acid [extracellular space] => 2 sodium [cytosol] + 7-dehydrocholic acid; 7-oxodeoxycholic acid; 7oxo-3alpha,12alpha-dihydroxy-5beta-cholan-24-oic acid [cytosol]
   Genes: Slc10a1 or Slc10a2

889. calcium (Ca+2) transport out via proton antiport (periplasm) (CA2te)
   H+ [extracellular space] + calcium [cytosol] => H+ [cytosol] + calcium [extracellular space]
   Genes: Letm1

890. Na+/Ca2+-NH4+ exchange (NCNt)
   ammonium [extracellular space] + 4 sodium [cytosol] + calcium [extracellular space] <=> ammonium [cytosol] + 4 sodium [extracellular space] + calcium [cytosol]
   Genes: Slc24a1 or Slc24a2 or Slc24a3 or Slc24a4 or Slc24a5

891. Ca ATPase (CAATPS)
   atp c10h12n5o13p3 [cytosol] + h2o [cytosol] + 2 calcium [cytosol] => phosphate [cytosol] + H+ [extracellular space] + adp c10h12n5o10p2 [cytosol] + 2 calcium [extracellular space]
   Genes: Atp2b2 or Atp2b4 or Atp2b1 or Atp2b3

892. cholate transport via sodium cotransport (CHOLATEt2)
   2 sodium [extracellular space] + cholate c [extracellular space] => 2 sodium [cytosol] + cholate c [cytosol]
   Genes: Slc10a1 or Slc10a2

893. ABC bile acid transporter (CHOLATEt3)
   atp c10h12n5o13p3 [cytosol] + h2o [cytosol] + cholate c [cytosol] => H+ [cytosol] + phosphate [cytosol] + adp c10h12n5o10p2 [cytosol] + cholate c [extracellular space]
   Genes: Abcc3 or Abcb11

894. Coprostanol ABC bile acid transporter (COPROSTabc)
   atp c10h12n5o13p3 [cytosol] + h2o [cytosol] + coprostanol [cytosol] => H+ [cytosol] + phosphate [cytosol] + adp c10h12n5o10p2 [cytosol] + coprostanol [extracellular space]
   Genes: Abcc3 or Abcb11 or Abcc2 or Abcc4

895. Coprostanol transport via sodium cotransport (COPROSTt2)
   2 sodium [extracellular space] + coprostanol [extracellular space] => 2 sodium [cytosol] + coprostanol [cytosol]
   Genes: Slc10a1 or Slc10a2

896. Creatine transport (sodium symport) (2:1) (CREATt4_2_r)
   2 sodium [extracellular space] + creatine cytosol [extracellular space] <=> creatine cytosol [cytosol] + 2 sodium [cytosol]
   Genes: Slc6a8

897. Neurotransmitter:Sodium Symporter (NSS) TCDB:2.A.22.3.4 (r0942)
   creatine cytosol [cytosol] <=> creatine cytosol [extracellular space]
   Genes: Slc6a8

898. Copper transport (uniport) (CU22t)
   copper [extracellular space] => copper [cytosol]
   Genes: Slc31a2 or Slc31a1

899. Copper ATPase, golgi (CUATPase)
   atp c10h12n5o13p3 [cytosol] + h2o [cytosol] + copper [cytosol] => phosphate [cytosol] + H+ [extracellular space] + adp c10h12n5o10p2 [cytosol] + copper [extracellular space]
   Genes: Atp7a or Atp7b

900. L-cystine/L-glutamate exchanger (CYSTGLUex)
   l-glutamate(1-) [cytosol] + l-cystine [extracellular space] <=> l-cystine [cytosol] + l-glutamate(1-) [extracellular space]
   Genes: Slc7a11 and Slc3a2

901. Glutamate extracellular major facillitator (r1144)
   l-glutamate(1-) [extracellular space] + sodium [extracellular space] => l-glutamate(1-) [cytosol] + sodium [cytosol]
   Genes: Slc38a6

902. Dopa Transport by Ent4 (DOPAENT4tc)
   H+ [extracellular space] + dopaminium(1+) [extracellular space] <=> H+ [cytosol] + dopaminium(1+) [cytosol]
   Genes: Slc29a3 or Slc29a4

903. Dopamine secretion via secretory vesicle (ATP driven) (DOPAVESSEC)
   2 atp c10h12n5o13p3 [cytosol] + 2 h2o [cytosol] + 3 dopaminium(1+) [cytosol] => 2 H+ [cytosol] + 2 phosphate [cytosol] + 2 adp c10h12n5o10p2 [cytosol] + 3 dopaminium(1+) [extracellular space]
   Genes: Slc18a1 or Slc18a2

904. ABC bile acid transporter (GCHOLAt3)
   atp c10h12n5o13p3 [cytosol] + h2o [cytosol] + glycocholate [cytosol] => H+ [cytosol] + phosphate [cytosol] + adp c10h12n5o10p2 [cytosol] + glycocholate [extracellular space]
   Genes: Abcc3 or Abcb11

905. Glycoside-Pentoside-Hexuronide (Gph):Cation Symporter Tcdb:2.A.28.1.1 (r1163)
   sodium [extracellular space] + glycocholate [extracellular space] => sodium [cytosol] + glycocholate [cytosol]
   Genes: Slc10a1

906. Transport of Bile Acid, Sulfochenodeoxycholate, Active Transport (HC02220te)
   atp c10h12n5o13p3 [cytosol] + h2o [cytosol] + sulfochenodeoxycholate [cytosol] => H+ [cytosol] + phosphate [cytosol] + adp c10h12n5o10p2 [cytosol] + sulfochenodeoxycholate [extracellular space]
   Genes: Abcc3 or Abcc4 or Abcc2 or Abcg2

907. Glycoside-Pentoside-Hexuronide (GPH):Cation Symporter TCDB:2.A.28.1.1 (r1503)
   2 sodium [extracellular space] + sulfochenodeoxycholate [extracellular space] => 2 sodium [cytosol] + sulfochenodeoxycholate [cytosol]
   Genes: Slc10a1

908. HMR 0191 (HMR_0191)
   tridecanoic acid [extracellular space] <=> tridecanoic acid [cytosol]
   Genes: Slc27a6 or Fabp3 or Slc27a1 or Cd36 or Slc27a3 or LOC100754451 or Fabp1 or Fabp7 or Fabp5 or Slc27a4 or Fabp6 or Fabp4 or Fabp12 or Fabp9

909. HMR 0194 (HMR_0194)
   atp c10h12n5o13p3 [cytosol] + h2o [cytosol] + tridecanoic acid [cytosol] => H+ [cytosol] + phosphate [cytosol] + adp c10h12n5o10p2 [cytosol] + tridecanoic acid [extracellular space]
   Genes: Abca1

910. HMR 0203 (HMR_0203)
   7z-tetradecenoic acid [extracellular space] <=> 7z-tetradecenoic acid [cytosol]
   Genes: Slc27a6 or Fabp3 or Slc27a1 or Cd36 or Slc27a3 or LOC100754451 or Fabp1 or Fabp7 or Fabp5 or Slc27a4 or Fabp6 or Fabp4 or Fabp12 or Fabp9

911. HMR 0207 (HMR_0207)
   atp c10h12n5o13p3 [cytosol] + h2o [cytosol] + 7z-tetradecenoic acid [cytosol] => H+ [cytosol] + phosphate [cytosol] + adp c10h12n5o10p2 [cytosol] + 7z-tetradecenoic acid [extracellular space]
   Genes: Abca1

912. HMR 0208 (HMR_0208)
   5z-tetradecenoic acid [extracellular space] <=> 5z-tetradecenoic acid [cytosol]
   Genes: Slc27a6 or Fabp3 or Slc27a1 or Cd36 or Slc27a3 or LOC100754451 or Fabp1 or Fabp7 or Fabp5 or Slc27a4 or Fabp6 or Fabp4 or Fabp12 or Fabp9

913. HMR 0211 (HMR_0211)
   atp c10h12n5o13p3 [cytosol] + h2o [cytosol] + 5z-tetradecenoic acid [cytosol] => H+ [cytosol] + phosphate [cytosol] + adp c10h12n5o10p2 [cytosol] + 5z-tetradecenoic acid [extracellular space]
   Genes: Abca1

914. HMR 0232 (HMR_0232)
   7z-hexadecenoic acid [extracellular space] <=> 7z-hexadecenoic acid [cytosol]
   Genes: Slc27a6 or Fabp3 or Slc27a1 or Cd36 or Slc27a3 or LOC100754451 or Fabp1 or Fabp7 or Fabp5 or Slc27a4 or Fabp6 or Fabp4 or Fabp12 or Fabp9

915. HMR 0235 (HMR_0235)
   atp c10h12n5o13p3 [cytosol] + h2o [cytosol] + 7z-hexadecenoic acid [cytosol] => H+ [cytosol] + phosphate [cytosol] + adp c10h12n5o10p2 [cytosol] + 7z-hexadecenoic acid [extracellular space]
   Genes: Abca1

916. HMR 0240 (HMR_0240)
   10z-heptadecenoic acid [extracellular space] <=> 10z-heptadecenoic acid [cytosol]
   Genes: Slc27a6 or Fabp3 or Slc27a1 or Cd36 or Slc27a3 or LOC100754451 or Fabp1 or Fabp7 or Fabp5 or Slc27a4 or Fabp6 or Fabp4 or Fabp12 or Fabp9

917. HMR 0243 (HMR_0243)
   atp c10h12n5o13p3 [cytosol] + h2o [cytosol] + 10z-heptadecenoic acid [cytosol] => H+ [cytosol] + phosphate [cytosol] + adp c10h12n5o10p2 [cytosol] + 10z-heptadecenoic acid [extracellular space]
   Genes: Abca1

918. HMR 0244 (HMR_0244)
   9z-heptadecenoic acid [extracellular space] <=> 9z-heptadecenoic acid [cytosol]
   Genes: Slc27a6 or Fabp3 or Slc27a1 or Cd36 or Slc27a3 or LOC100754451 or Fabp1 or Fabp7 or Fabp5 or Slc27a4 or Fabp6 or Fabp4 or Fabp12 or Fabp9

919. HMR 0247 (HMR_0247)
   atp c10h12n5o13p3 [cytosol] + h2o [cytosol] + 9z-heptadecenoic acid [cytosol] => H+ [cytosol] + phosphate [cytosol] + adp c10h12n5o10p2 [cytosol] + 9z-heptadecenoic acid [extracellular space]
   Genes: Abca1

920. HMR 0254 (HMR_0254)
   13z-octadecenoic acid [extracellular space] <=> 13z-octadecenoic acid [cytosol]
   Genes: Slc27a6 or Fabp3 or Slc27a1 or Cd36 or Slc27a3 or LOC100754451 or Fabp1 or Fabp7 or Fabp5 or Slc27a4 or Fabp6 or Fabp4 or Fabp12 or Fabp9

921. HMR 0257 (HMR_0257)
   atp c10h12n5o13p3 [cytosol] + h2o [cytosol] + 13z-octadecenoic acid [cytosol] => H+ [cytosol] + phosphate [cytosol] + adp c10h12n5o10p2 [cytosol] + 13z-octadecenoic acid [extracellular space]
   Genes: Abca1

922. HMR 0270 (HMR_0270)
   7z-octadecenoic acid [extracellular space] <=> 7z-octadecenoic acid [cytosol]
   Genes: Slc27a6 or Fabp3 or Slc27a1 or Cd36 or Slc27a3 or LOC100754451 or Fabp1 or Fabp7 or Fabp5 or Slc27a4 or Fabp6 or Fabp4 or Fabp12 or Fabp9

923. HMR 0273 (HMR_0273)
   atp c10h12n5o13p3 [cytosol] + h2o [cytosol] + 7z-octadecenoic acid [cytosol] => H+ [cytosol] + phosphate [cytosol] + adp c10h12n5o10p2 [cytosol] + 7z-octadecenoic acid [extracellular space]
   Genes: Abca1

924. HMR 0278 (HMR_0278)
   nonadecanoic acid [extracellular space] <=> nonadecanoic acid [cytosol]
   Genes: Slc27a6 or Fabp3 or Slc27a1 or Cd36 or Slc27a3 or LOC100754451 or Fabp1 or Fabp7 or Fabp5 or Slc27a4 or Fabp6 or Fabp4 or Fabp12 or Fabp9

925. HMR 0281 (HMR_0281)
   atp c10h12n5o13p3 [cytosol] + h2o [cytosol] + nonadecanoic acid [cytosol] => H+ [cytosol] + phosphate [cytosol] + adp c10h12n5o10p2 [cytosol] + nonadecanoic acid [extracellular space]
   Genes: Abca1

926. HMR 0288 (HMR_0288)
   13z-eicosenoic acid [extracellular space] <=> 13z-eicosenoic acid [cytosol]
   Genes: Slc27a6 or Fabp3 or Slc27a1 or Cd36 or Slc27a3 or LOC100754451 or Fabp1 or Fabp7 or Fabp5 or Slc27a4 or Fabp6 or Fabp4 or Fabp12 or Fabp9

927. HMR 0291 (HMR_0291)
   atp c10h12n5o13p3 [cytosol] + h2o [cytosol] + 13z-eicosenoic acid [cytosol] => H+ [cytosol] + phosphate [cytosol] + adp c10h12n5o10p2 [cytosol] + 13z-eicosenoic acid [extracellular space]
   Genes: Abca1

928. HMR 0296 (HMR_0296)
   9z-eicosenoic acid [extracellular space] <=> 9z-eicosenoic acid [cytosol]
   Genes: Slc27a6 or Fabp3 or Slc27a1 or Cd36 or Slc27a3 or LOC100754451 or Fabp1 or Fabp7 or Fabp5 or Slc27a4 or Fabp6 or Fabp4 or Fabp12 or Fabp9

929. HMR 0299 (HMR_0299)
   atp c10h12n5o13p3 [cytosol] + h2o [cytosol] + 9z-eicosenoic acid [cytosol] => H+ [cytosol] + phosphate [cytosol] + adp c10h12n5o10p2 [cytosol] + 9z-eicosenoic acid [extracellular space]
   Genes: Abca1

930. HMR 0300 (HMR_0300)
   8z,11z-eicosadienoic acid [extracellular space] <=> 8z,11z-eicosadienoic acid [cytosol]
   Genes: Slc27a6 or Fabp3 or Slc27a1 or Cd36 or Slc27a3 or LOC100754451 or Fabp1 or Fabp7 or Fabp5 or Slc27a4 or Fabp6 or Fabp4 or Fabp12 or Fabp9

931. HMR 0303 (HMR_0303)
   atp c10h12n5o13p3 [cytosol] + h2o [cytosol] + 8z,11z-eicosadienoic acid [cytosol] => H+ [cytosol] + phosphate [cytosol] + adp c10h12n5o10p2 [cytosol] + 8z,11z-eicosadienoic acid [extracellular space]
   Genes: Abca1

932. HMR 0304 (HMR_0304)
   5z,8z,11z-eicosatrienoic acid [extracellular space] <=> 5z,8z,11z-eicosatrienoic acid [cytosol]
   Genes: Slc27a6 or Fabp3 or Slc27a1 or Cd36 or Slc27a3 or LOC100754451 or Fabp1 or Fabp7 or Fabp5 or Slc27a4 or Fabp6 or Fabp4 or Fabp12 or Fabp9

933. HMR 0307 (HMR_0307)
   atp c10h12n5o13p3 [cytosol] + h2o [cytosol] + 5z,8z,11z-eicosatrienoic acid [cytosol] => H+ [cytosol] + phosphate [cytosol] + adp c10h12n5o10p2 [cytosol] + 5z,8z,11z-eicosatrienoic acid [extracellular space]
   Genes: Abca1

934. HMR 0308 (HMR_0308)
   heneicosanoic acid [extracellular space] <=> heneicosanoic acid [cytosol]
   Genes: Slc27a6 or Fabp3 or Slc27a1 or Cd36 or Slc27a3 or LOC100754451 or Fabp1 or Fabp7 or Fabp5 or Slc27a4 or Fabp6 or Fabp4 or Fabp12 or Fabp9

935. HMR 0311 (HMR_0311)
   atp c10h12n5o13p3 [cytosol] + h2o [cytosol] + heneicosanoic acid [cytosol] => H+ [cytosol] + phosphate [cytosol] + adp c10h12n5o10p2 [cytosol] + heneicosanoic acid [extracellular space]
   Genes: Abca1

936. HMR 0322 (HMR_0322)
   11z-docosenoic acid [extracellular space] <=> 11z-docosenoic acid [cytosol]
   Genes: Slc27a6 or Fabp3 or Slc27a1 or Cd36 or Slc27a3 or LOC100754451 or Fabp1 or Fabp7 or Fabp5 or Slc27a4 or Fabp6 or Fabp4 or Fabp12 or Fabp9

937. HMR 0325 (HMR_0325)
   atp c10h12n5o13p3 [cytosol] + h2o [cytosol] + 11z-docosenoic acid [cytosol] => H+ [cytosol] + phosphate [cytosol] + adp c10h12n5o10p2 [cytosol] + 11z-docosenoic acid [extracellular space]
   Genes: Abca1

938. HMR 0326 (HMR_0326)
   tricosanoic acid [extracellular space] <=> tricosanoic acid [cytosol]
   Genes: Slc27a6 or Fabp3 or Slc27a1 or Cd36 or Slc27a3 or LOC100754451 or Fabp1 or Fabp7 or Fabp5 or Slc27a4 or Fabp6 or Fabp4 or Fabp12 or Fabp9

939. HMR 0329 (HMR_0329)
   atp c10h12n5o13p3 [cytosol] + h2o [cytosol] + tricosanoic acid [cytosol] => H+ [cytosol] + phosphate [cytosol] + adp c10h12n5o10p2 [cytosol] + tricosanoic acid [extracellular space]
   Genes: Abca1

940. HMR 0344 (HMR_0344)
   17z-hexacosenoic acid [extracellular space] <=> 17z-hexacosenoic acid [cytosol]
   Genes: Slc27a6 or Fabp3 or Slc27a1 or Cd36 or Slc27a3 or LOC100754451 or Fabp1 or Fabp7 or Fabp5 or Slc27a4 or Fabp6 or Fabp4 or Fabp12 or Fabp9

941. HMR 0347 (HMR_0347)
   atp c10h12n5o13p3 [cytosol] + h2o [cytosol] + 17z-hexacosenoic acid [cytosol] => H+ [cytosol] + phosphate [cytosol] + adp c10h12n5o10p2 [cytosol] + 17z-hexacosenoic acid [extracellular space]
   Genes: Abca1

942. HMR 0380 (HMR_0380)
   11z,14z,17z-eicosatrienoic acid [extracellular space] <=> 11z,14z,17z-eicosatrienoic acid [cytosol]
   Genes: Slc27a6 or Fabp3 or Slc27a1 or Cd36 or Slc27a3 or LOC100754451 or Fabp1 or Fabp7 or Fabp5 or Slc27a4 or Fabp6 or Fabp4 or Fabp12 or Fabp9

943. HMR 0383 (HMR_0383)
   atp c10h12n5o13p3 [cytosol] + h2o [cytosol] + 11z,14z,17z-eicosatrienoic acid [cytosol] => H+ [cytosol] + phosphate [cytosol] + adp c10h12n5o10p2 [cytosol] + 11z,14z,17z-eicosatrienoic acid [extracellular space]
   Genes: Abca1

944. HMR 0384 (HMR_0384)
   13z,16z,19z-docosatrienoic acid [extracellular space] <=> 13z,16z,19z-docosatrienoic acid [cytosol]
   Genes: Slc27a6 or Fabp3 or Slc27a1 or Cd36 or Slc27a3 or LOC100754451 or Fabp1 or Fabp7 or Fabp5 or Slc27a4 or Fabp6 or Fabp4 or Fabp12 or Fabp9

945. HMR 0387 (HMR_0387)
   atp c10h12n5o13p3 [cytosol] + h2o [cytosol] + 13z,16z,19z-docosatrienoic acid [cytosol] => H+ [cytosol] + phosphate [cytosol] + adp c10h12n5o10p2 [cytosol] + 13z,16z,19z-docosatrienoic acid [extracellular space]
   Genes: Abca1

946. HMR 0388 (HMR_0388)
   10z,13z,16z,19z-docosatetraenoic acid [extracellular space] <=> 10z,13z,16z,19z-docosatetraenoic acid [cytosol]
   Genes: Slc27a6 or Fabp3 or Slc27a1 or Cd36 or Slc27a3 or LOC100754451 or Fabp1 or Fabp7 or Fabp5 or Slc27a4 or Fabp6 or Fabp4 or Fabp12 or Fabp9

947. HMR 0391 (HMR_0391)
   atp c10h12n5o13p3 [cytosol] + h2o [cytosol] + 10z,13z,16z,19z-docosatetraenoic acid [cytosol] => H+ [cytosol] + phosphate [cytosol] + adp c10h12n5o10p2 [cytosol] + 10z,13z,16z,19z-docosatetraenoic acid [extracellular space]
   Genes: Abca1

948. HMR 0392 (HMR_0392)
   12z,15z,18z,21z-tetracosatetraenoic acid [extracellular space] <=> 12z,15z,18z,21z-tetracosatetraenoic acid [cytosol]
   Genes: Slc27a6 or Fabp3 or Slc27a1 or Cd36 or Slc27a3 or LOC100754451 or Fabp1 or Fabp7 or Fabp5 or Slc27a4 or Fabp6 or Fabp4 or Fabp12 or Fabp9

949. HMR 0395 (HMR_0395)
   atp c10h12n5o13p3 [cytosol] + h2o [cytosol] + 12z,15z,18z,21z-tetracosatetraenoic acid [cytosol] => H+ [cytosol] + phosphate [cytosol] + adp c10h12n5o10p2 [cytosol] + 12z,15z,18z,21z-tetracosatetraenoic acid [extracellular space]
   Genes: Abca1

950. HMR 0428 (HMR_0428)
   11z,14z-eicosadienoic acid [extracellular space] <=> 11z,14z-eicosadienoic acid [cytosol]
   Genes: Slc27a6 or Fabp3 or Slc27a1 or Cd36 or Slc27a3 or LOC100754451 or Fabp1 or Fabp7 or Fabp5 or Slc27a4 or Fabp6 or Fabp4 or Fabp12 or Fabp9

951. HMR 0431 (HMR_0431)
   atp c10h12n5o13p3 [cytosol] + h2o [cytosol] + 11z,14z-eicosadienoic acid [cytosol] => H+ [cytosol] + phosphate [cytosol] + adp c10h12n5o10p2 [cytosol] + 11z,14z-eicosadienoic acid [extracellular space]
   Genes: Abca1

952. HMR 0432 (HMR_0432)
   13z,16z-docosadienoic acid [extracellular space] <=> 13z,16z-docosadienoic acid [cytosol]
   Genes: Slc27a6 or Fabp3 or Slc27a1 or Cd36 or Slc27a3 or LOC100754451 or Fabp1 or Fabp7 or Fabp5 or Slc27a4 or Fabp6 or Fabp4 or Fabp12 or Fabp9

953. HMR 0435 (HMR_0435)
   atp c10h12n5o13p3 [cytosol] + h2o [cytosol] + 13z,16z-docosadienoic acid [cytosol] => H+ [cytosol] + phosphate [cytosol] + adp c10h12n5o10p2 [cytosol] + 13z,16z-docosadienoic acid [extracellular space]
   Genes: Abca1

954. HMR 0436 (HMR_0436)
   10z,13z,16z-docosatriynoic acid [extracellular space] <=> 10z,13z,16z-docosatriynoic acid [cytosol]
   Genes: Slc27a6 or Fabp3 or Slc27a1 or Cd36 or Slc27a3 or LOC100754451 or Fabp1 or Fabp7 or Fabp5 or Slc27a4 or Fabp6 or Fabp4 or Fabp12 or Fabp9

955. HMR 0439 (HMR_0439)
   atp c10h12n5o13p3 [cytosol] + h2o [cytosol] + 10z,13z,16z-docosatriynoic acid [cytosol] => H+ [cytosol] + phosphate [cytosol] + adp c10h12n5o10p2 [cytosol] + 10z,13z,16z-docosatriynoic acid [extracellular space]
   Genes: Abca1

956. hyocholic acid ABC bile acid transporter (HYOCHOLabc)
   atp c10h12n5o13p3 [cytosol] + h2o [cytosol] + hyocholic acid; gamma-muricholate [cytosol] => H+ [cytosol] + phosphate [cytosol] + adp c10h12n5o10p2 [cytosol] + hyocholic acid; gamma-muricholate [extracellular space]
   Genes: Abcc3 or Abcb11 or Abcc3 or Abcc3 or Abcc2

957. hyocholic acid transport via sodium cotransport (HYOCHOLt2)
   2 sodium [extracellular space] + hyocholic acid; gamma-muricholate [extracellular space] => 2 sodium [cytosol] + hyocholic acid; gamma-muricholate [cytosol]
   Genes: Slc10a1 or Slc10a2

958. Bile salt transport (hyocholic acid) (HYOCHOLtr)
   hyocholic acid; gamma-muricholate [cytosol] <=> hyocholic acid; gamma-muricholate [endoplasmic reticulum]

959. Isochenodeoxycholic acid ABC bile acid transporter (ICDCHOLabc)
   atp c10h12n5o13p3 [cytosol] + h2o [cytosol] + isochenodeoxycholic acid; 3beta,7alpha-dihydroxy-5beta-cholanic acid [cytosol] => H+ [cytosol] + phosphate [cytosol] + adp c10h12n5o10p2 [cytosol] + isochenodeoxycholic acid; 3beta,7alpha-dihydroxy-5beta-cholanic acid [extracellular space]
   Genes: Abcc3 or Abcb11 or Abcc2 or Abcc4

960. Isochenodeoxycholic acid transport via sodium cotransport (ICDCHOLt2)
   2 sodium [extracellular space] + isochenodeoxycholic acid; 3beta,7alpha-dihydroxy-5beta-cholanic acid [extracellular space] => 2 sodium [cytosol] + isochenodeoxycholic acid; 3beta,7alpha-dihydroxy-5beta-cholanic acid [cytosol]
   Genes: Slc10a1 or Slc10a2

961. Isocholic acid ABC bile acid transporter (ISOCHOLabc)
   atp c10h12n5o13p3 [cytosol] + h2o [cytosol] + isochenodeoxycholic acid; 3beta,7alpha,12alpha-trihydroxy-5beta-cholanic acid [cytosol] => H+ [cytosol] + phosphate [cytosol] + adp c10h12n5o10p2 [cytosol] + isochenodeoxycholic acid; 3beta,7alpha,12alpha-trihydroxy-5beta-cholanic acid [extracellular space]
   Genes: Abcc3 or Abcb11 or Abcc2 or Abcc4

962. Isocholic acid transport via sodium cotransport (ISOCHOLt2)
   2 sodium [extracellular space] + isochenodeoxycholic acid; 3beta,7alpha,12alpha-trihydroxy-5beta-cholanic acid [extracellular space] => 2 sodium [cytosol] + isochenodeoxycholic acid; 3beta,7alpha,12alpha-trihydroxy-5beta-cholanic acid [cytosol]
   Genes: Slc10a1 or Slc10a2

963. Mg influx via ion channel (MG2t)
   magnesium [extracellular space] => magnesium [cytosol]
   Genes: Trpm6 or Trpm7

964. magnesium efflux, sodium dependent (MG2t4e)
   sodium [extracellular space] + magnesium [cytosol] => sodium [cytosol] + magnesium [extracellular space]
   Genes: Slc41a1

965. Transport by ABCa11 into Extracellular Space (MLTHFte1)
   atp c10h12n5o13p3 [cytosol] + h2o [cytosol] + 5,10-methylenetetrahydrofolate [cytosol] => H+ [cytosol] + phosphate [cytosol] + adp c10h12n5o10p2 [cytosol] + 5,10-methylenetetrahydrofolate [extracellular space]
   Genes: Abcc1 or Abcc2 or Abcc5 or Abcg2

966. Transport by Folr into Extracellular Space (MLTHFte3)
   5,10-methylenetetrahydrofolate [extracellular space] => 5,10-methylenetetrahydrofolate [cytosol]
   Genes: Folr1

967. Release of Heme into the Blood (PHEMEe)
   protoheme c34h30fen4o4 [cytosol] => protoheme c34h30fen4o4 [extracellular space]
   Genes: Slc46a1 or Flvcr1

968. heme transport (PHEMEt)
   protoheme c34h30fen4o4 [extracellular space] <=> protoheme c34h30fen4o4 [cytosol]
   Genes: Slc46a1 or Lrp1 or Slc48a1 or Flvcr1

969. phosphatidylserine flippase (PSFLIP)
   atp c10h12n5o13p3 [cytosol] + h2o [cytosol] + phosphatidylserine [extracellular space] => H+ [cytosol] + phosphate [cytosol] + adp c10h12n5o10p2 [cytosol] + phosphatidylserine [cytosol]
   Genes: Atp8a1 or Atp10a

970. Phosphatidylserine Transport by ABCa1 (PSHSABCtc)
   atp c10h12n5o13p3 [cytosol] + h2o [cytosol] + phosphatidylserine [cytosol] => H+ [cytosol] + phosphate [cytosol] + adp c10h12n5o10p2 [cytosol] + phosphatidylserine [extracellular space]
   Genes: Abca1

971. Extracellular Transport of Sphingomyeline, Active Transport (SPHMYLN_HsATPte)
   atp c10h12n5o13p3 [cytosol] + h2o [cytosol] + sphingomyelin betaine [cytosol] => H+ [cytosol] + phosphate [cytosol] + adp c10h12n5o10p2 [cytosol] + sphingomyelin betaine [extracellular space]
   Genes: Abcb1 or Abcc1

972. SameRxns124
   sphingomyelin betaine [extracellular space] <=> sphingomyelin betaine [cytosol]

973. taurohyocholic acid ABC bile acid transporter (THYOCHOLabc)
   atp c10h12n5o13p3 [cytosol] + h2o [cytosol] + taurohyocholic acid; n-(3alpha,6alpha,7alpha-trihydroxy-5beta-cholan-24-oyl)taurine [cytosol] => H+ [cytosol] + phosphate [cytosol] + adp c10h12n5o10p2 [cytosol] + taurohyocholic acid; n-(3alpha,6alpha,7alpha-trihydroxy-5beta-cholan-24-oyl)taurine [extracellular space]
   Genes: Abcc3 or Abcb11 or Abcc3 or Abcc3 or Abcc2

974. taurohyocholic acid transport via sodium cotransport (THYOCHOLt2)
   2 sodium [extracellular space] + taurohyocholic acid; n-(3alpha,6alpha,7alpha-trihydroxy-5beta-cholan-24-oyl)taurine [extracellular space] => 2 sodium [cytosol] + taurohyocholic acid; n-(3alpha,6alpha,7alpha-trihydroxy-5beta-cholan-24-oyl)taurine [cytosol]
   Genes: Slc10a1 or Slc10a2

975. Ursocholic acid ABC bile acid transporter (UCHOLabc)
   atp c10h12n5o13p3 [cytosol] + h2o [cytosol] + ursocholic acid; 3alpha,7beta,12alpha-trihydroxy-5beta-cholan-24-oic acid; 3alpha,7beta,12alpha-trihydroxy-5beta-cholanic acid; 7beta-hydroxyisocholic acid; 7-epicholic acid [cytosol] => H+ [cytosol] + phosphate [cytosol] + adp c10h12n5o10p2 [cytosol] + ursocholic acid; 3alpha,7beta,12alpha-trihydroxy-5beta-cholan-24-oic acid; 3alpha,7beta,12alpha-trihydroxy-5beta-cholanic acid; 7beta-hydroxyisocholic acid; 7-epicholic acid [extracellular space]
   Genes: Abcc3 or Abcb11 or Abcc2 or Abcc4

976. Ursocholic acid transport via sodium cotransport (UCHOLt2)
   2 sodium [extracellular space] + ursocholic acid; 3alpha,7beta,12alpha-trihydroxy-5beta-cholan-24-oic acid; 3alpha,7beta,12alpha-trihydroxy-5beta-cholanic acid; 7beta-hydroxyisocholic acid; 7-epicholic acid [extracellular space] => 2 sodium [cytosol] + ursocholic acid; 3alpha,7beta,12alpha-trihydroxy-5beta-cholan-24-oic acid; 3alpha,7beta,12alpha-trihydroxy-5beta-cholanic acid; 7beta-hydroxyisocholic acid; 7-epicholic acid [cytosol]
   Genes: Slc10a1 or Slc10a2

977. Zinc (Zn2+)-Iron (Fe2+) Permease (ZIP), TCDB:2.A.55.2.3 (r2073)
   H+ [extracellular space] + zinc [extracellular space] => H+ [cytosol] + zinc [cytosol]
   Genes: Slc39a12 or Slc39a4 or Slc30a8 or Slc30a10 or Slc39a13 or Slc39a8 or Slc39a14 or Slc11a1 or Slc39a9 or Slc39a6 or Slc39a5 or Slc39a3 or Slc39a11 or Slc39a10 or Slc39a1 or Slc30a9

978. Zinc extracellular transport (r2465)
   zinc [cytosol] => zinc [extracellular space]
   Genes: Slc30a4 or Slc30a1